Transport [erm, er] in Saccharomyces cerevisiae S288C
Subsystem of The Consensus Genome-Scale Metabolic Model of Yeast (hongzhonglu/digital_cell_course), a genome-scale metabolic model of Saccharomyces cerevisiae S288C. It holds 5 reactions and 1 gene.

1. lignoceric acid transport, ER membrane-ER
   lignoceric acid [endoplasmic reticulum membrane] <=> lignoceric acid [endoplasmic reticulum]

2. cerotic acid transport, ER membrane-ER
   cerotic acid [endoplasmic reticulum membrane] <=> cerotic acid [endoplasmic reticulum]

3. ergosterol transport, ER-ER membrane
   ergosterol [endoplasmic reticulum] <=> ergosterol [endoplasmic reticulum membrane]

4. phosphate transport, ER-ER membrane
   phosphate [endoplasmic reticulum] => phosphate [endoplasmic reticulum membrane]

5. Probable ATP-dependent permease
   cholesterol [endoplasmic reticulum] <=> cholesterol [endoplasmic reticulum membrane]
   Genes: ADP1 [YCR011C]
   Note: added after new annotation (PR #142)